# Cardiolipin Biosynthesis CL(13:0/a-15:0/a-15:0/i-16:0) (SMP0196588)

Organism: Homo sapiens
Category: Metabolite Pathway / Metabolic

## Summary
Cardiolipin (CL) is an important component of the inner mitochondrial membrane where it constitutes about 20% of the total lipid composition. It is essential for the optimal function of numerous enzymes that are involved in mitochondrial energy metabolism (Wikipedia). Cardiolipin biosynthesis occurs mainly in the mitochondria, but there also exists an alternative synthesis route for CDP-diacylglycerol that takes place in the endoplasmic reticulum. This second route may supplement this pathway. All membrane-localized enzymes are coloured dark green in the image. First, dihydroxyacetone phosphate (or glycerone phosphate) from glycolysis is used by the cytosolic enzyme glycerol-3-phosphate dehydrogenase [NAD(+)] to synthesize sn-glycerol 3-phosphate. Second, the mitochondrial outer membrane enzyme glycerol-3-phosphate acyltransferase esterifies an acyl-group to the sn-1 position of sn-glycerol 3-phosphate to form 1-acyl-sn-glycerol 3-phosphate (lysophosphatidic acid or LPA). Third, the enzyme 1-acyl-sn-glycerol-3-phosphate acyltransferase converts LPA into phosphatidic acid (PA or 1,2-diacyl-sn-glycerol 3-phosphate) by esterifying an acyl-group to the sn-2 position of the glycerol backbone. PA is then transferred to the inner mitochondrial membrane to continue cardiolipin synthesis. Fourth, magnesium-dependent phosphatidate cytidylyltransferase catalyzes the conversion of PA into CDP-diacylglycerol. Fifth, CDP-diacylglycerol--glycerol-3-phosphate 3-phosphatidyltransferase synthesizes phosphatidylglycerophosphate (PGP). Sixth, phosphatidylglycerophosphatase and protein-tyrosine phosphatase dephosphorylates PGP to form phosphatidylglycerol (PG). Last, cardiolipin synthase catalyzes the synthesis of cardiolipin by transferring a phosphatidyl group from a second CDP-diacylglycerol to PG. It requires a divalent metal cation cofactor.

## Reactions among these elements
1. Dihydroxyacetone phosphate + NADH => Glycerol 3-phosphate + NAD; catalysed by Glycerol-3-phosphate dehydrogenase [NAD(+)], cytoplasmic (GPD1)

## Proteins
Glycerol-3-phosphate dehydrogenase [NAD(+)], cytoplasmic (GPD1, P21695); 1-Acyl-sn-glycerol-3-phosphate acyltransferase epsilon (AGPAT5, Q9NUQ2); Phosphatidate cytidylyltransferase 2 (CDS2, O95674); CDP-diacylglycerol--glycerol-3-phosphate 3-phosphatidyltransferase, mitochondrial (PGS1, Q32NB8); Phosphatidylglycerophosphatase and protein-tyrosine phosphatase 1 (PTPMT1, Q8WUK0); Cardiolipin synthase (CRLS1, Q9UJA2); Glycerol-3-phosphate acyltransferase

## Genes in the diagram
GPAM

## Metabolites
Anteisopentadecanoyl-CoA; CDP-DG(a-15:0/i-16:0); Coenzyme A; Cytidine monophosphate; Cytidine triphosphate; Dihydroxyacetone phosphate; Glycerol 3-phosphate; Hydrogen Ion; NAD; NADH; PG(16:0/16:0); Phosphate; Pyrophosphate; Tridecanoyl-CoA; Water

## References
PMID 16678169, PMID 21173190, PMID 22409430, PMID 16460752, PMID 24549054, PMID 7772607, PMID 14702039, PMID 17974005